One subsystem of Arnold2014_fum2_Cntl_Loopless_Rmax (HAHerrmann/FluxSamplingCol0Fum2), a genome-scale metabolic model of Arabidopsis thaliana: 19 reactions and 24 genes.

1. Mal dehydrogenase, EC 1.1.1.82
   Nicotinamide adenine dinucleotide phosphate - reduced + Oxaloacetate => Malate + Nicotinamide adenine dinucleotide phosphate  (cytosol)
   Genes: AT5G58330

2. Mal dehydrogenase, EC 1.1.1.40
   Malate + Nicotinamide adenine dinucleotide phosphate + H+, proton => Pyruvate + Nicotinamide adenine dinucleotide phosphate - reduced + CO2, carbon dioxide  (cytosol)
   Genes: 4*(NADP-ME1 [AT2G19900] or NADP-ME2 [AT5G11670] or NADP-ME3 [AT5G25880]) Closed in the default model.

3. Mal dehydrogenase, EC 1.1.1.82
   Oxaloacetate + Nicotinamide adenine dinucleotide phosphate - reduced + H+, proton => Malate + Nicotinamide adenine dinucleotide phosphate  (mitochondrion)
   Genes: AT5G58330 Closed in the default model.

4. iCit dehydrogenase, EC 1.1.1.42
   Isocitrate + Nicotinamide adenine dinucleotide phosphate => alpha-Ketoglutarate, 2-Oxoglutarate + CO2, carbon dioxide + Nicotinamide adenine dinucleotide phosphate - reduced  (mitochondrion)
   Genes: AT5G14590 Closed in the default model.

5. Pyr phosphate dikinase, EC 2.7.9.1
   Pyruvate + Orthophosphate + Adenosine triphosphate <=> Phosphoenolpyruvate + Diphosphate, Pyrophosphate + Adenosine 5-phosphate + 2 H+, proton  (chloroplast)
   Genes: PPDK [AT4G15530]

6. Mal dehydrogenase, EC 1.1.1.82
   H+, proton + Oxaloacetate + Nicotinamide adenine dinucleotide phosphate - reduced => Nicotinamide adenine dinucleotide phosphate + Malate  (chloroplast)
   Genes: AT5G58330 Closed in the default model.

7. Mal dehydrogenase, EC 1.1.1.40
   Malate + Nicotinamide adenine dinucleotide phosphate => CO2, carbon dioxide + Nicotinamide adenine dinucleotide phosphate - reduced + Pyruvate  (chloroplast)
   Genes: 4*(NADP-ME2 [AT5G11670] or NADP-ME3 [AT5G25880] or NADP-ME4 [AT1G79750]) Closed in the default model.

8. Mal dehydrogenase, EC 1.1.1.37
   Nicotinamide adenine dinucleotide + Malate => Nicotinamide adenine dinucleotide - reduced + Oxaloacetate + H+, proton  (chloroplast)
   Genes: mMDH1 [AT1G53240] or MDH [AT3G47520] or PMDH1 [AT2G22780] or c-NAD-MDH1 [AT1G04410] or PMDH2 [AT5G09660] Closed in the default model.

9. Cit synthase, EC 2.3.3.1
   H2O, water + Oxaloacetate + Acetyl-Coenzyme A => Coenzyme A + H+, proton + Citrate  (chloroplast)
   Genes: ATCS [AT2G44350]

10. Aconitase dehydration, EC 4.2.1.3
   Citrate => H2O, water + cis-Aconitate  (chloroplast)
   Genes: ACO3 [AT2G05710] or ACO2 [AT4G26970] Closed in the default model.

11. Aconitase hydration, EC 4.2.1.3
   H2O, water + cis-Aconitate => Isocitrate  (chloroplast)
   Genes: ACO3 [AT2G05710] or ACO2 [AT4G26970]

12. iCit dehydrogenase, EC 1.1.1.42
   Isocitrate + Nicotinamide adenine dinucleotide phosphate => Nicotinamide adenine dinucleotide phosphate - reduced + CO2, carbon dioxide + alpha-Ketoglutarate, 2-Oxoglutarate  (chloroplast)
   Genes: cICDH [AT1G65930] or AT5G14590 or ICDH [AT1G54340]

13. Cit synthase, EC 2.3.3.1
   H2O, water + Oxaloacetate + Acetyl-Coenzyme A => Citrate + Coenzyme A + H+, proton  (cytosol)
   Genes: CSY2 [AT3G58750] or CSY3 [AT2G42790] Closed in the default model.

14. Aconitase dehydration, EC 4.2.1.3
   Citrate => H2O, water + cis-Aconitate  (cytosol)
   Genes: ACO1 [AT4G35830] or ACO3 [AT2G05710] or ACO2 [AT4G26970]

15. Aconitase hydration, EC 4.2.1.3
   cis-Aconitate + H2O, water => Isocitrate  (cytosol)
   Genes: ACO1 [AT4G35830] or ACO3 [AT2G05710] or ACO2 [AT4G26970] Closed in the default model.

16. iCit dehydrogenase, EC 1.1.1.41
   Nicotinamide adenine dinucleotide + Isocitrate + H+, proton => Nicotinamide adenine dinucleotide - reduced + alpha-Ketoglutarate, 2-Oxoglutarate + CO2, carbon dioxide  (cytosol)
   Genes: IDH-IV [AT1G32480] Closed in the default model.

17. iCit dehydrogenase, EC 1.1.1.42
   Isocitrate + Nicotinamide adenine dinucleotide phosphate + H+, proton => Nicotinamide adenine dinucleotide phosphate - reduced + alpha-Ketoglutarate, 2-Oxoglutarate + CO2, carbon dioxide  (cytosol)
   Genes: cICDH [AT1G65930]

18. iCit lyase, EC 4.1.3.1
   Isocitrate => Succinate + Glyoxylate  (cytosol)
   Genes: ICL [AT3G21720] Closed in the default model.

19. Mal synthase, EC 2.3.3.9
   H2O, water + Acetyl-Coenzyme A + Glyoxylate => Malate + Coenzyme A + H+, proton  (cytosol)
   Genes: MLS [AT5G03860]

Subsystem: pyruvate metabolism